Cardiolipin Biosynthesis CL(14:1(9Z)/14:1(9Z)/14:1(9Z)/18:1(9Z)) (SMP0096983, PW098006)

Organism: Drosophila melanogaster
Category: Metabolite Pathway / Metabolic

Reactions:
1. NADH + Dihydroxyacetone phosphate + Hydrogen Ion => NAD + Glycerol 3-phosphate; enzyme: Glycerol-3-phosphate dehydrogenase [NAD(+)], cytoplasmic (Gpdh)
2. Myristoleoyl-CoA + Glycerol 3-phosphate => Coenzyme A + LPA(14:1(9Z)/0:0); enzyme: BcDNA.GH07066 (mino)
3. Myristoleoyl-CoA + LPA(14:1(9Z)/0:0) => Coenzyme A + PA(14:1(9Z)/14:1(9Z)); enzyme: 1-acyl-sn-glycerol-3-phosphate acyltransferase (Agpat1)
4. Transport: PA(14:1(9Z)/14:1(9Z)) [Mitochondrial Outer Membrane] => PA(14:1(9Z)/14:1(9Z)) [Mitochondrial Inner Membrane]
5. Cytidine triphosphate + PA(14:1(9Z)/14:1(9Z)) => CDP-DG(14:1(9Z)/14:1(9Z)) + Pyrophosphate; enzyme: Phosphatidate cytidylyltransferase (CdsA-RA); EC 2.7.7.41
6. CDP-DG(14:1(9Z)/14:1(9Z)) + Glycerol 3-phosphate => Cytidine monophosphate + PGP(14:1(9Z)/14:1(9Z)); enzyme: CDP-diacylglycerol--glycerol-3-phosphate 3-phosphatidyltransferase (PL D); EC 2.7.8.5
7. Water + PGP(14:1(9Z)/14:1(9Z)) => PG(14:1(9Z)/14:1(9Z)) + Phosphate; enzyme: Phosphatidylglycerophosphatase and protein-tyrosine phosphatase 1 (PTPMT1)
8. CDP-DG(14:1(9Z)/18:1(9Z)) + PG(14:1(9Z)/14:1(9Z)) => Cytidine monophosphate + CL(14:1(9Z)/14:1(9Z)/14:1(9Z)/18:1(9Z)); enzyme: Probable cardiolipin synthase (CMP-forming) (CLS)

Linked pathways:
Glycolysis via Dihydroxyacetone phosphate

Proteins:
Phosphatidate cytidylyltransferase (CdsA-RA, B6IDT4); BcDNA.GH07066 (mino, Q9Y137); 1-acyl-sn-glycerol-3-phosphate acyltransferase (Agpat1, Q9VYJ4); Glycerol-3-phosphate dehydrogenase [NAD(+)], cytoplasmic (Gpdh, Q9VML0); CDP-diacylglycerol--glycerol-3-phosphate 3-phosphatidyltransferase (PL D, Q9VE36); Phosphatidylglycerophosphatase and protein-tyrosine phosphatase 1 (PTPMT1, Q9VCI6); Probable cardiolipin synthase (CMP-forming) (CLS, Q9VBN4)

Metabolites:
CDP-DG(14:1(9Z)/14:1(9Z)); CDP-DG(14:1(9Z)/18:1(9Z)); CL(14:1(9Z)/14:1(9Z)/14:1(9Z)/18:1(9Z)); Coenzyme A; Cytidine monophosphate; Cytidine triphosphate; Dihydroxyacetone phosphate; Glycerol 3-phosphate; Hydrogen Ion; LPA(14:1(9Z)/0:0); Myristoleoyl-CoA; NAD; NADH; PA(14:1(9Z)/14:1(9Z)); PG(14:1(9Z)/14:1(9Z)); PGP(14:1(9Z)/14:1(9Z)); Phosphate; Pyrophosphate; Water

Description:
Cardiolipin (CL) is an important component of the inner mitochondrial membrane where it constitutes about 20% of the total lipid composition. It is essential for the optimal function of numerous enzymes that are involved in mitochondrial energy metabolism (Wikipedia). Cardiolipin biosynthesis occurs mainly in the mitochondria, but there also exists an alternative synthesis route for CDP-diacylglycerol that takes place in the endoplasmic reticulum. This second route may supplement this pathway. All membrane-localized enzymes are coloured dark green in the image. First, dihydroxyacetone phosphate (or glycerone phosphate) from glycolysis is used by the cytosolic enzyme glycerol-3-phosphate dehydrogenase [NAD(+)] to synthesize sn-glycerol 3-phosphate. Second, the mitochondrial outer membrane enzyme glycerol-3-phosphate acyltransferase esterifies an acyl-group to the sn-1 position of sn-glycerol 3-phosphate to form 1-acyl-sn-glycerol 3-phosphate (lysophosphatidic acid or LPA). Third, the enzyme 1-acyl-sn-glycerol-3-phosphate acyltransferase converts LPA into phosphatidic acid (PA or 1,2-diacyl-sn-glycerol 3-phosphate) by esterifying an acyl-group to the sn-2 position of the glycerol backbone. PA is then transferred to the inner mitochondrial membrane to continue cardiolipin synthesis. Fourth, magnesium-dependent phosphatidate cytidylyltransferase catalyzes the conversion of PA into CDP-diacylglycerol. Fifth, CDP-diacylglycerol--glycerol-3-phosphate 3-phosphatidyltransferase synthesizes phosphatidylglycerophosphate (PGP). Sixth, phosphatidylglycerophosphatase and protein-tyrosine phosphatase dephosphorylates PGP to form phosphatidylglycerol (PG). Last, cardiolipin synthase catalyzes the synthesis of cardiolipin by transferring a phosphatidyl group from a second CDP-diacylglycerol to PG. It requires a divalent metal cation cofactor.

References:
PMID 21676256, PMID 22409430, PMID 21985965, PMID 10731132, PMID 12537568, PMID 12537572